Carbon metabolism - Agarivorans sp. OAG1
KEGG pathway agar01200
Organism: Agarivorans sp. OAG1 (Prokaryotes > Bacteria > other Gammaproteobacteria > Agarivorans)
The steps and any description are KEGG's general ones. This genome's genes are matched to them by orthology.
Class: Pathway map

Carbon metabolism is the most basic aspect of life. This map presents an overall view of central carbon metabolism, where the number of carbons is shown for each compound denoted by a circle, excluding a cofactor (CoA, CoM, THF, or THMPT) that is replaced by an asterisk. The map contains carbon utilization pathways of glycolysis (map00010), pentose phosphate pathway (map00030), and citrate cycle (map00020), and six known carbon fixation pathways (map00710 and map00720) as well as some pathways of methane metabolism (map00680). The six carbon fixation pathways are: (1) reductive pentose phosphate cycle (Calvin cycle) in plants and cyanobacteria that perform oxygenic photosynthesis, (2) reductive citrate cycle in photosynthetic green sulfur bacteria and some chemolithoautotrophs, (3) 3-hydroxypropionate bi-cycle in photosynthetic green nonsulfur bacteria, two variants of 4-hydroxybutyrate pathways in Crenarchaeota called (4) hydroxypropionate-hydroxybutyrate cycle and (5) dicarboxylate-hydroxybutyrate cycle, and (6) reductive acetyl-CoA pathway in methanogenic bacteria.

Glycolysis (Embden-Meyerhof pathway), glucose => pyruvate (module M00001, complete in this genome)
Step 1: alpha-D-Glucose => alpha-D-Glucose 6-phosphate. ATP + alpha-D-Glucose <=> ADP + alpha-D-Glucose 6-phosphate (R01786, EC 2.7.1.2). Catalysed by glucokinase: glk (OAG1_19140). Alternatively: Polyphosphate + alpha-D-Glucose <=> Polyphosphate + alpha-D-Glucose 6-phosphate (R02189, EC 2.7.1.63). Catalysed by polyphosphate glucokinase: OAG1_05170.
Step 2: alpha-D-Glucose 6-phosphate <=> D-Fructose 6-phosphate (R13199, EC 5.3.1.9). Catalysed by glucose-6-phosphate isomerase: pgi (OAG1_41610).
Step 3: D-Fructose 6-phosphate => D-Fructose 1,6-bisphosphate. ATP + D-Fructose 6-phosphate <=> ADP + D-Fructose 1,6-bisphosphate (R00756, EC 2.7.1.11). Catalysed by 6-phosphofructokinase 1: pfkA (OAG1_18230).
Step 4: D-Fructose 1,6-bisphosphate <=> Glycerone phosphate + D-Glyceraldehyde 3-phosphate (R01068, EC 4.1.2.13). Catalysed by fructose-bisphosphate aldolase, class II: fbaA (OAG1_34400).
Step 5: Glycerone phosphate <=> D-Glyceraldehyde 3-phosphate. D-Glyceraldehyde 3-phosphate <=> Glycerone phosphate (R01015, EC 5.3.1.1). Catalysed by triosephosphate isomerase (TIM): tpiA-1 (OAG1_21280).
Step 6: D-Glyceraldehyde 3-phosphate <=> 3-Phospho-D-glyceroyl phosphate. D-Glyceraldehyde 3-phosphate + Orthophosphate + NAD+ <=> 3-Phospho-D-glyceroyl phosphate + NADH + H+ (R01061, EC 1.2.1.12). Catalysed by glyceraldehyde 3-phosphate dehydrogenase (phosphorylating): gapA (OAG1_22110).
Step 7: 3-Phospho-D-glyceroyl phosphate <=> 3-Phospho-D-glycerate. ATP + 3-Phospho-D-glycerate <=> ADP + 3-Phospho-D-glyceroyl phosphate (R01512, EC 2.7.2.3). Catalysed by phosphoglycerate kinase: pgk (OAG1_34410).
Step 8: 3-Phospho-D-glycerate <=> 2-Phospho-D-glycerate. 2-Phospho-D-glycerate <=> 3-Phospho-D-glycerate (R01518, EC 5.4.2.12). Catalysed by 2,3-bisphosphoglycerate-independent phosphoglycerate mutase: gpmI (OAG1_36970).
Step 9: 2-Phospho-D-glycerate <=> Phosphoenolpyruvate. 2-Phospho-D-glycerate <=> Phosphoenolpyruvate + H2O (R00658, EC 4.2.1.11). Catalysed by enolase 1/2/3: eno (OAG1_12830).
Step 10: Phosphoenolpyruvate => Pyruvate. ATP + Pyruvate <=> ADP + Phosphoenolpyruvate (R00200, EC 2.7.1.40). Catalysed by pyruvate kinase: pyk-3 (OAG1_34650), OAG1_41720.

Citrate cycle (TCA cycle, Krebs cycle) (module M00009, complete in this genome)
Step 1: Acetyl-CoA + Oxaloacetate <=> Citrate. Citrate + CoA <=> Acetyl-CoA + H2O + Oxaloacetate (R00351, EC 2.3.3.1, 2.3.3.5). Catalysed by citrate synthase: OAG1_18120; 2-methylcitrate synthase: OAG1_00650.
Step 2: Citrate => Isocitrate. Citrate <=> cis-Aconitate + H2O (R01325, EC 4.2.1.3). Catalysed by aconitate hydratase 2 / 2-methylisocitrate dehydratase: acnB (OAG1_34980). Then: Isocitrate <=> cis-Aconitate + H2O (R01900, EC 4.2.1.3). Catalysed by aconitate hydratase 2 / 2-methylisocitrate dehydratase: acnB. Alternatively: Citrate <=> Isocitrate (R01324, EC 4.2.1.3). Catalysed by aconitate hydratase 2 / 2-methylisocitrate dehydratase: acnB.
Step 3: Isocitrate => 2-Oxoglutarate. Isocitrate + NADP+ <=> Oxalosuccinate + NADPH + H+ (R01899, EC 1.1.1.42). Catalysed by isocitrate dehydrogenase: OAG1_23090, icd (OAG1_32840). Then: Oxalosuccinate <=> 2-Oxoglutarate + CO2 (R00268, EC 1.1.1.42). Catalysed by isocitrate dehydrogenase: OAG1_23090, icd. Alternatively: Isocitrate + NADP+ <=> 2-Oxoglutarate + CO2 + NADPH + H+ (R00267, EC 1.1.1.42). Catalysed by isocitrate dehydrogenase: OAG1_23090, icd. Alternatively: Isocitrate + NAD+ <=> 2-Oxoglutarate + CO2 + NADH + H+ (R00709, EC 1.1.1.41). Catalysed by isocitrate dehydrogenase (NAD+): OAG1_26900.
Step 4: 2-Oxoglutarate + Enzyme N6-(lipoyl)lysine => [Dihydrolipoyllysine-residue succinyltransferase] S-succinyldihydrolipoyllysine. 2-Oxoglutarate + Thiamin diphosphate <=> 3-Carboxy-1-hydroxypropyl-ThPP + CO2 (R00621, EC 1.2.4.2). Catalysed by 2-oxoglutarate dehydrogenase E1 component: sucA (OAG1_18170). Then: 3-Carboxy-1-hydroxypropyl-ThPP + Enzyme N6-(lipoyl)lysine <=> [Dihydrolipoyllysine-residue succinyltransferase] S-succinyldihydrolipoyllysine + Thiamin diphosphate (R03316, EC 1.2.4.2). Catalysed by 2-oxoglutarate dehydrogenase E1 component: sucA. Alternatively: 2-Oxoglutarate + Enzyme N6-(lipoyl)lysine <=> [Dihydrolipoyllysine-residue succinyltransferase] S-succinyldihydrolipoyllysine + CO2 (R01700, EC 1.2.4.2). Catalysed by 2-oxoglutarate dehydrogenase E1 component: sucA.
Step 5: [Dihydrolipoyllysine-residue succinyltransferase] S-succinyldihydrolipoyllysine => Succinyl-CoA + Enzyme N6-(dihydrolipoyl)lysine. Succinyl-CoA + Enzyme N6-(dihydrolipoyl)lysine <=> CoA + [Dihydrolipoyllysine-residue succinyltransferase] S-succinyldihydrolipoyllysine (R02570, EC 2.3.1.61). Catalysed by 2-oxoglutarate dehydrogenase E2 component (dihydrolipoamide succinyltransferase): OAG1_18180.
Step 6: Enzyme N6-(dihydrolipoyl)lysine => Enzyme N6-(lipoyl)lysine. Enzyme N6-(dihydrolipoyl)lysine + NAD+ <=> Enzyme N6-(lipoyl)lysine + NADH + H+ (R07618, EC 1.8.1.4). Catalysed by dihydrolipoyl dehydrogenase: lpdA (OAG1_35000), OAG1_40520.
Step 7: Succinyl-CoA <=> Succinate. ATP + Succinate + CoA <=> ADP + Orthophosphate + Succinyl-CoA (R00405, EC 6.2.1.5). Catalysed by succinyl-CoA synthetase alpha subunit: OAG1_18200; succinyl-CoA synthetase beta subunit: sucC (OAG1_18190).
Step 8: Succinate <=> Fumarate. Quinone + Succinate <=> Hydroquinone + Fumarate (R02164, EC 1.3.5.1). Catalysed by succinate dehydrogenase flavoprotein subunit: sdhA (OAG1_18150); succinate dehydrogenase iron-sulfur subunit: OAG1_18160; succinate dehydrogenase cytochrome b subunit: OAG1_18130; succinate dehydrogenase membrane anchor subunit: OAG1_18140; succinate dehydrogenase flavoprotein subunit: frdA (OAG1_05090); succinate dehydrogenase iron-sulfur subunit: OAG1_05080; succinate dehydrogenase subunit C: OAG1_05070; succinate dehydrogenase subunit D: OAG1_05060.
Step 9: Fumarate <=> (S)-Malate. (S)-Malate <=> Fumarate + H2O (R01082, EC 4.2.1.2). Catalysed by fumarate hydratase, class I: OAG1_19050.
Step 10: (S)-Malate <=> Oxaloacetate. (S)-Malate + NAD+ <=> Oxaloacetate + NADH + H+ (R00342, EC 1.1.1.37). Catalysed by malate dehydrogenase: mdh (OAG1_34880).

Methylcitrate cycle (module M00982, complete in this genome)
Step 1: Oxaloacetate + Propanoyl-CoA <=> 2-Methylcitrate. 2-Methylcitrate + CoA <=> Propanoyl-CoA + Oxaloacetate + H2O (R00931, EC 2.3.3.5). Catalysed by 2-methylcitrate synthase: OAG1_00650.
Step 2: 2-Methylcitrate => 2-Methyl-trans-aconitate. 2-Methylcitrate <=> 2-Methyl-trans-aconitate + H2O (R11263, EC 4.2.1.117). Catalysed by 2-methylcitrate dehydratase (2-methyl-trans-aconitate forming): acnD (OAG1_00640).
Step 3: 2-Methyl-trans-aconitate <=> (Z)-But-2-ene-1,2,3-tricarboxylate (R11264, EC 5.3.3.-). Catalysed by 2-methylaconitate isomerase: OAG1_00630.
Step 4: (Z)-But-2-ene-1,2,3-tricarboxylate <=> (2S,3R)-3-Hydroxybutane-1,2,3-tricarboxylate. (2S,3R)-3-Hydroxybutane-1,2,3-tricarboxylate <=> (Z)-But-2-ene-1,2,3-tricarboxylate + H2O (R04425, EC 4.2.1.99). Catalysed by aconitate hydratase 2 / 2-methylisocitrate dehydratase: acnB.
Step 5: (2S,3R)-3-Hydroxybutane-1,2,3-tricarboxylate <=> Succinate. (2S,3R)-3-Hydroxybutane-1,2,3-tricarboxylate <=> Pyruvate + Succinate (R00409, EC 4.1.3.30). Catalysed by isocitrate/methylisocitrate lyase: OAG1_14760; methylisocitrate lyase: prpB (OAG1_00660).
Step 6: Succinate <=> Fumarate. Reaction R02164 (sdhA, OAG1_18160, OAG1_18130, OAG1_18140, frdA, OAG1_05080, OAG1_05070, OAG1_05060), as in step 8 of module M00009.
Step 7: Fumarate <=> (S)-Malate. Reaction R01082 (OAG1_19050), as in step 9 of module M00009.
Step 8: (S)-Malate <=> Oxaloacetate. Reaction R00342 (mdh), as in step 10 of module M00009.

Pentose phosphate pathway, non-oxidative phase, fructose-6P => ribose-5P (module M00007, complete in this genome)
Step 1: D-Fructose 6-phosphate + D-Glyceraldehyde 3-phosphate <=> D-Erythrose 4-phosphate + D-Xylulose 5-phosphate (R01067, EC 2.2.1.1). Catalysed by transketolase: tkt (OAG1_34430), tkt1 (OAG1_38890).
Step 2: D-Erythrose 4-phosphate + D-Fructose 6-phosphate <=> Sedoheptulose 7-phosphate + D-Glyceraldehyde 3-phosphate. Sedoheptulose 7-phosphate + D-Glyceraldehyde 3-phosphate <=> D-Erythrose 4-phosphate + D-Fructose 6-phosphate (R08575, EC 2.2.1.2). Catalysed by transaldolase: tal (OAG1_38880).
Step 3: Sedoheptulose 7-phosphate + D-Glyceraldehyde 3-phosphate <=> D-Ribose 5-phosphate + D-Xylulose 5-phosphate (R01641, EC 2.2.1.1). Catalysed by transketolase: tkt, tkt1.
Step 4: D-Xylulose 5-phosphate <=> D-Ribulose 5-phosphate. D-Ribulose 5-phosphate <=> D-Xylulose 5-phosphate (R01529, EC 5.1.3.1). Catalysed by ribulose-phosphate 3-epimerase: rpe (OAG1_36260).
Step 5: D-Ribulose 5-phosphate <=> D-Ribose 5-phosphate. D-Ribose 5-phosphate <=> D-Ribulose 5-phosphate (R01056, EC 5.3.1.6). Catalysed by ribose 5-phosphate isomerase A: rpiA (OAG1_33970).

Glyoxylate cycle (module M00012, complete in this genome)
Step 1: Acetyl-CoA + Oxaloacetate <=> Citrate. Reaction R00351 (OAG1_18120, OAG1_00650), as in step 1 of module M00009.
Step 2: Citrate => cis-Aconitate. Reaction R01325 (acnB), as in step 2 of module M00009.
Step 3: cis-Aconitate => Isocitrate. Reaction R01900 (acnB), as in step 2 of module M00009.
Step 4: Isocitrate => Glyoxylate. Isocitrate <=> Succinate + Glyoxylate (R00479, EC 4.1.3.1). Catalysed by isocitrate/methylisocitrate lyase: OAG1_14760.
Step 5: Acetyl-CoA + Glyoxylate <=> (S)-Malate. (S)-Malate + CoA <=> Acetyl-CoA + H2O + Glyoxylate (R00472, EC 2.3.3.9). Catalysed by malate synthase: glcB (OAG1_10450).
Step 6: (S)-Malate <=> Oxaloacetate. Reaction R00342 (mdh), as in step 10 of module M00009.

Glycine cleavage system (module M00621, complete in this genome)
Step 1: Glycine + Lipoylprotein <=> [Protein]-S8-aminomethyldihydrolipoyllysine + CO2 (R03425, EC 1.4.4.2). Catalysed by glycine cleavage system P protein (glycine dehydrogenase): gcvP (OAG1_33680).
Step 2: [Protein]-S8-aminomethyldihydrolipoyllysine + Tetrahydrofolate <=> Dihydrolipoylprotein + 5,10-Methylenetetrahydrofolate + Ammonia (R04125, EC 2.1.2.10). Catalysed by glycine cleavage system T protein (aminomethyltransferase): gcvT (OAG1_33700).
Step 3: Dihydrolipoylprotein => Lipoylprotein. Dihydrolipoylprotein + NAD+ <=> Lipoylprotein + NADH + H+ (R03815, EC 1.8.1.4). Catalysed by dihydrolipoyl dehydrogenase: lpdA, OAG1_40520.
Step 4: From the substrate of step 2: Glycine + Tetrahydrofolate => Ammonia + 5,10-Methylenetetrahydrofolate. Glycine + Tetrahydrofolate + NAD+ <=> 5,10-Methylenetetrahydrofolate + Ammonia + CO2 + NADH + H+ (R01221, EC 1.4.1.27). Catalysed by glycine cleavage system P protein (glycine dehydrogenase): gcvP; dihydrolipoyl dehydrogenase: lpdA, OAG1_40520; glycine cleavage system T protein (aminomethyltransferase): gcvT; glycine cleavage system H protein: gcvH (OAG1_33690).

Serine biosynthesis, glycerate-3P => serine (module M00020, complete in this genome)
Step 1: 3-Phospho-D-glycerate => 3-Phosphonooxypyruvate. 3-Phospho-D-glycerate + NAD+ <=> 3-Phosphonooxypyruvate + NADH + H+ (R01513, EC 1.1.1.95). Catalysed by D-3-phosphoglycerate dehydrogenase / 2-oxoglutarate reductase: OAG1_11120, OAG1_33980.
Step 2: 3-Phosphonooxypyruvate => O-Phospho-L-serine. O-Phospho-L-serine + 2-Oxoglutarate <=> 3-Phosphonooxypyruvate + L-Glutamate (R04173, EC 2.6.1.52). Catalysed by phosphoserine aminotransferase: OAG1_11110, serC (OAG1_14920).
Step 3: O-Phospho-L-serine => L-Serine. O-Phospho-L-serine + H2O <=> L-Serine + Orthophosphate (R00582, EC 3.1.3.3). Catalysed by phosphoserine phosphatase: OAG1_08320.

Cysteine biosynthesis, serine => cysteine (module M00021, complete in this genome)
Step 1: L-Serine => O-Acetyl-L-serine. L-Serine + Acetyl-CoA <=> O-Acetyl-L-serine + CoA (R00586, EC 2.3.1.30). Catalysed by serine O-acetyltransferase: cysE (OAG1_03620), OAG1_05720.
Step 2: O-Acetyl-L-serine + Hydrogen sulfide => L-Cysteine. O-Acetyl-L-serine + Hydrogen sulfide <=> L-Cysteine + Acetate (R00897, EC 2.5.1.47). Catalysed by cysteine synthase: OAG1_29560.

Phosphate acetyltransferase-acetate kinase pathway, acetyl-CoA => acetate (module M00579, complete in this genome)
Step 1: Acetyl-CoA <=> Acetyl phosphate. Acetyl-CoA + Orthophosphate <=> CoA + Acetyl phosphate (R00230, EC 2.3.1.8). Catalysed by phosphate acetyltransferase: OAG1_29080.
Step 2: Acetyl phosphate <=> Acetate. ATP + Acetate <=> ADP + Acetyl phosphate (R00315, EC 2.7.2.1). Catalysed by acetate kinase: ackA (OAG1_29070).

Reductive pentose phosphate cycle (Calvin cycle) (module M00165, partly present)
Step 1: CO2 + D-Ribulose 1,5-bisphosphate => 3-Phospho-D-glycerate. Reaction R00024. No gene is listed for this step.
Step 2: 3-Phospho-D-glycerate <=> 3-Phospho-D-glyceroyl phosphate. Reaction R01512 (pgk), as in step 7 of module M00001.
Step 3: 3-Phospho-D-glyceroyl phosphate <=> D-Glyceraldehyde 3-phosphate. Reaction R01061 (gapA), as in step 6 of module M00001.
Step 4: D-Glyceraldehyde 3-phosphate <=> Glycerone phosphate. Reaction R01015 (tpiA-1), as in step 5 of module M00001.
Step 5: D-Glyceraldehyde 3-phosphate + Glycerone phosphate <=> D-Fructose 1,6-bisphosphate. Reaction R01068 (fbaA), as in step 4 of module M00001.
Step 6: D-Fructose 1,6-bisphosphate => D-Fructose 6-phosphate. D-Fructose 1,6-bisphosphate + H2O <=> D-Fructose 6-phosphate + Orthophosphate (R00762, EC 3.1.3.11). Catalysed by fructose-1,6-bisphosphatase II: glpX (OAG1_37100); fructose-1,6-bisphosphatase I: fbp (OAG1_18610).
Step 7: D-Fructose 6-phosphate + D-Glyceraldehyde 3-phosphate <=> D-Erythrose 4-phosphate + D-Xylulose 5-phosphate. Reaction R01067 (tkt, tkt1), as in step 1 of module M00007.
Step 8: D-Erythrose 4-phosphate + Glycerone phosphate => Sedoheptulose 1,7-bisphosphate. Sedoheptulose 1,7-bisphosphate <=> Glycerone phosphate + D-Erythrose 4-phosphate (R01829, EC 4.1.2.13). Catalysed by fructose-bisphosphate aldolase, class II: fbaA.
Step 9: From the product of step 7: D-Erythrose 4-phosphate + D-Fructose 6-phosphate <=> Sedoheptulose 7-phosphate + D-Glyceraldehyde 3-phosphate. Reaction R08575 (tal), as in step 2 of module M00007.
Step 10: From the product of step 8: Sedoheptulose 1,7-bisphosphate => Sedoheptulose 7-phosphate. Reaction R01845. No gene is listed for this step.
Step 11: Sedoheptulose 7-phosphate + D-Glyceraldehyde 3-phosphate <=> D-Ribose 5-phosphate + D-Xylulose 5-phosphate. Reaction R01641 (tkt, tkt1), as in step 3 of module M00007.
Step 12: D-Ribose 5-phosphate <=> D-Ribulose 5-phosphate. Reaction R01056 (rpiA), as in step 5 of module M00007.
Step 13: From the product of step 11: D-Xylulose 5-phosphate <=> D-Ribulose 5-phosphate. Reaction R01529 (rpe), as in step 4 of module M00007.
Step 14: D-Ribulose 5-phosphate => D-Ribulose 1,5-bisphosphate. ATP + D-Ribulose 5-phosphate <=> ADP + D-Ribulose 1,5-bisphosphate (R01523, EC 2.7.1.19). Catalysed by phosphoribulokinase: OAG1_36150.

Formaldehyde assimilation, serine pathway (module M00346, partly present)
Step 1: Glycine => L-Serine. 5,10-Methylenetetrahydrofolate + Glycine + H2O <=> Tetrahydrofolate + L-Serine (R00945, EC 2.1.2.1). Catalysed by glycine hydroxymethyltransferase: glyA (OAG1_11420).
Step 2: L-Serine => Hydroxypyruvate. L-Serine + Glyoxylate <=> Hydroxypyruvate + Glycine (R00588, EC 2.6.1.45). Catalysed by alanine-glyoxylate transaminase / serine-glyoxylate transaminase / serine-pyruvate transaminase: OAG1_36090.
Step 3: Hydroxypyruvate => D-Glycerate. D-Glycerate + NAD+ <=> Hydroxypyruvate + NADH + H+ (R01388, EC 1.1.1.29). Catalysed by glycerate dehydrogenase: OAG1_05460.
Step 4: D-Glycerate => 2-Phospho-D-glycerate. Reaction R08572. No gene is listed for this step.
Step 5: 2-Phospho-D-glycerate <=> Phosphoenolpyruvate. Reaction R00658 (eno), as in step 9 of module M00001.
Step 6: Phosphoenolpyruvate => Oxaloacetate. Orthophosphate + Oxaloacetate <=> H2O + Phosphoenolpyruvate + CO2 (R00345, EC 4.1.1.31). Catalysed by phosphoenolpyruvate carboxylase: ppc (OAG1_36810).
Step 7: Oxaloacetate <=> (S)-Malate. Reaction R00342 (mdh), as in step 10 of module M00009.
Step 8: (S)-Malate => L-Malyl-CoA. Reaction R01256. No gene is listed for this step.
Step 9: L-Malyl-CoA <=> Glyoxylate. Reaction R00473. No gene is listed for this step.
Step 10: Glyoxylate => Glycine. Reaction R00588 (OAG1_36090), as in step 2 of module M00346.

Semi-phosphorylative Entner-Doudoroff pathway, gluconate => glycerate-3P (module M00308, partly present)
Step 1: D-Gluconic acid => 2-Dehydro-3-deoxy-D-gluconate. Reaction R01538. No gene is listed for this step.
Step 2: 2-Dehydro-3-deoxy-D-gluconate => 2-Dehydro-3-deoxy-6-phospho-D-gluconate. ATP + 2-Dehydro-3-deoxy-D-gluconate <=> ADP + 2-Dehydro-3-deoxy-6-phospho-D-gluconate (R01541, EC 2.7.1.45). Catalysed by 2-dehydro-3-deoxygluconokinase: OAG1_24490, OAG1_34190.
Step 3: 2-Dehydro-3-deoxy-6-phospho-D-gluconate <=> D-Glyceraldehyde 3-phosphate + Pyruvate (R05605, EC 4.1.2.14). Catalysed by 2-dehydro-3-deoxyphosphogluconate aldolase / (4S)-4-hydroxy-2-oxoglutarate aldolase: OAG1_24480, OAG1_34200.
Step 4: D-Glyceraldehyde 3-phosphate <=> 3-Phospho-D-glyceroyl phosphate. Reaction R01061 (gapA), as in step 6 of module M00001.
Step 5: 3-Phospho-D-glyceroyl phosphate <=> 3-Phospho-D-glycerate. Reaction R01512 (pgk), as in step 7 of module M00001.

Further reactions
- Acetyl-CoA => Malonyl-CoA. ATP + Acetyl-CoA + HCO3- <=> ADP + Orthophosphate + Malonyl-CoA (R00742, EC 6.4.1.2). Catalysed by acetyl-CoA carboxylase, biotin carboxylase subunit: accC (OAG1_04680); acetyl-CoA carboxylase carboxyl transferase subunit alpha: accA (OAG1_26520); acetyl-CoA carboxylase carboxyl transferase subunit beta: accD (OAG1_16760); acetyl-CoA carboxylase biotin carboxyl carrier protein: accB (OAG1_04690).
- 3-Hydroxypropionyl-CoA => Propenoyl-CoA. 3-Hydroxypropionyl-CoA <=> Propenoyl-CoA + H2O (R03045, EC 4.2.1.17). Catalysed by 3-hydroxyacyl-CoA dehydrogenase / enoyl-CoA hydratase / 3-hydroxybutyryl-CoA epimerase: fadJ (OAG1_16570); 3-hydroxyacyl-CoA dehydrogenase / enoyl-CoA hydratase / 3-hydroxybutyryl-CoA epimerase / enoyl-CoA isomerase: fadB (OAG1_00190).
- Crotonoyl-CoA <=> (S)-3-Hydroxybutanoyl-CoA. (S)-3-Hydroxybutanoyl-CoA <=> Crotonoyl-CoA + H2O (R03026, EC 4.2.1.17). Catalysed by 3-hydroxyacyl-CoA dehydrogenase / enoyl-CoA hydratase / 3-hydroxybutyryl-CoA epimerase: fadJ; 3-hydroxyacyl-CoA dehydrogenase / enoyl-CoA hydratase / 3-hydroxybutyryl-CoA epimerase / enoyl-CoA isomerase: fadB.
- (S)-3-Hydroxybutanoyl-CoA <=> Acetoacetyl-CoA. (S)-3-Hydroxybutanoyl-CoA + NAD+ <=> Acetoacetyl-CoA + NADH + H+ (R01975, EC 1.1.1.35). Catalysed by 3-hydroxyacyl-CoA dehydrogenase / enoyl-CoA hydratase / 3-hydroxybutyryl-CoA epimerase: fadJ; 3-hydroxyacyl-CoA dehydrogenase / enoyl-CoA hydratase / 3-hydroxybutyryl-CoA epimerase / enoyl-CoA isomerase: fadB.
- Glyoxylate + L-Glutamate => 2-Oxoglutarate + Glycine. Glycine + 2-Oxoglutarate <=> Glyoxylate + L-Glutamate (R00372, EC 2.6.1.44). Catalysed by alanine-glyoxylate transaminase / serine-glyoxylate transaminase / serine-pyruvate transaminase: OAG1_36090.
- Glyoxylate => Glycine. L-Alanine + Glyoxylate <=> Pyruvate + Glycine (R00369, EC 2.6.1.44). Catalysed by alanine-glyoxylate transaminase / serine-glyoxylate transaminase / serine-pyruvate transaminase: OAG1_36090.
- (S)-Malate <=> Pyruvate. (S)-Malate + NAD+ <=> Pyruvate + CO2 + NADH + H+ (R00214, EC 1.1.1.38). Catalysed by malate dehydrogenase (oxaloacetate-decarboxylating): OAG1_31910, maeA (OAG1_39650).
- Acetate => Acetyl-CoA. ATP + Acetate + CoA <=> AMP + Diphosphate + Acetyl-CoA (R00235, EC 6.2.1.1). Catalysed by acetyl-CoA synthetase: acsA (OAG1_04770).
- 10-Formyltetrahydrofolate => 5,10-Methenyltetrahydrofolate. 5,10-Methenyltetrahydrofolate + H2O <=> 10-Formyltetrahydrofolate + H+ (R01655, EC 3.5.4.9). Catalysed by methylenetetrahydrofolate dehydrogenase (NADP+) / methenyltetrahydrofolate cyclohydrolase: folD (OAG1_26210).
- 5,10-Methenyltetrahydrofolate => 5,10-Methylenetetrahydrofolate. 5,10-Methylenetetrahydrofolate + NADP+ <=> 5,10-Methenyltetrahydrofolate + NADPH (R01220, EC 1.5.1.5). Catalysed by methylenetetrahydrofolate dehydrogenase (NADP+) / methenyltetrahydrofolate cyclohydrolase: folD.
- 5,10-Methylenetetrahydrofolate => 5-Methyltetrahydrofolate. 5-Methyltetrahydrofolate + NAD+ <=> 5,10-Methylenetetrahydrofolate + NADH + H+ (R07168, EC 1.5.1.54). Catalysed by methylenetetrahydrofolate reductase (NADH): metF (OAG1_36840).
- 3-Oxopropanoate => Acetyl-CoA. 3-Oxopropanoate + CoA + NAD+ <=> Acetyl-CoA + CO2 + NADH + H+ (R00705, EC 1.2.1.18, 1.2.1.27). Catalysed by malonate-semialdehyde dehydrogenase (acetylating) / methylmalonate-semialdehyde dehydrogenase: mmsA1 (OAG1_00250).
- 3-Oxopropanoate => Acetyl-CoA. 3-Oxopropanoate + CoA + NADP+ <=> Acetyl-CoA + CO2 + NADPH + H+ (R00706, EC 1.2.1.18). Catalysed by malonate-semialdehyde dehydrogenase (acetylating) / methylmalonate-semialdehyde dehydrogenase: mmsA1.
- 6-Phospho-D-gluconate => 2-Dehydro-3-deoxy-6-phospho-D-gluconate. 6-Phospho-D-gluconate <=> 2-Dehydro-3-deoxy-6-phospho-D-gluconate + H2O (R02036, EC 4.2.1.12). Catalysed by phosphogluconate dehydratase: edd (OAG1_10260).
- Oxaloacetate => Phosphoenolpyruvate. ATP + Oxaloacetate <=> ADP + Phosphoenolpyruvate + CO2 (R00341, EC 4.1.1.49). Catalysed by phosphoenolpyruvate carboxykinase (ATP): pckA (OAG1_02970).
- D-Ribose 5-phosphate <=> 5-Phospho-alpha-D-ribose 1-diphosphate. ATP + D-Ribose 5-phosphate <=> AMP + 5-Phospho-alpha-D-ribose 1-diphosphate (R01049, EC 2.7.6.1). Catalysed by ribose-phosphate pyrophosphokinase: prs (OAG1_13860).
- Pyruvate => Acetyl-CoA. Pyruvate + CoA + NAD+ <=> Acetyl-CoA + CO2 + NADH + H+ (R00209, EC 1.2.1.104). Catalysed by pyruvate dehydrogenase E1 component: OAG1_35020; dihydrolipoyl dehydrogenase: lpdA, OAG1_40520; pyruvate dehydrogenase E2 component (dihydrolipoyllysine-residue acetyltransferase): aceF (OAG1_35010).
- Crotonoyl-CoA => Butanoyl-CoA. Butanoyl-CoA + NAD+ <=> Crotonoyl-CoA + NADH + H+ (R01171, EC 1.3.1.44). Catalysed by enoyl-[acyl-carrier protein] reductase / trans-2-enoyl-CoA reductase (NAD+): fabV_1 (OAG1_17010), fabV_2 (OAG1_40540).
- 2-Oxoglutarate => Succinyl-CoA. 2-Oxoglutarate + CoA + NAD+ <=> Succinyl-CoA + CO2 + NADH + H+ (R08549, EC 1.2.1.105). Catalysed by 2-oxoglutarate dehydrogenase E1 component: sucA; dihydrolipoyl dehydrogenase: lpdA, OAG1_40520; 2-oxoglutarate dehydrogenase E2 component (dihydrolipoamide succinyltransferase): OAG1_18180.
- alpha-D-Glucose 6-phosphate <=> beta-D-Fructose 6-phosphate (R02740, EC 5.3.1.9). Catalysed by glucose-6-phosphate isomerase: pgi.
- L-Serine => Ammonia + Pyruvate. L-Serine <=> Pyruvate + Ammonia (R00220, EC 4.3.1.17, 4.3.1.19). Catalysed by L-serine dehydratase: sdaA-2 (OAG1_19020); threonine dehydratase: ilvA (OAG1_37660).
- D-Gluconic acid => 6-Phospho-D-gluconate. ATP + D-Gluconic acid <=> ADP + 6-Phospho-D-gluconate (R01737, EC 2.7.1.12). Catalysed by gluconokinase: OAG1_10250.
- Formaldehyde => Formate. S-Formylglutathione + H2O <=> Formate + Glutathione (R00527, EC 3.1.2.12). Catalysed by S-formylglutathione hydrolase: frmB (OAG1_25950).
- Formaldehyde => Formate. S-(Hydroxymethyl)glutathione + NAD+ <=> S-Formylglutathione + NADH + H+ (R06983, EC 1.1.1.284). Catalysed by S-(hydroxymethyl)glutathione dehydrogenase / alcohol dehydrogenase: frmA (OAG1_25960).
- Formamide => Formate + Ammonia. Formamide + H2O <=> Formate + Ammonia (R00524, EC 3.5.1.49). Catalysed by formamidase: fmdA (OAG1_09140).
- D-Glucono-1,5-lactone => D-Gluconic acid. D-Glucono-1,5-lactone + H2O <=> D-Gluconic acid (R01519, EC 3.1.1.17). Catalysed by gluconolactonase: gnl (OAG1_09620).

Modules complete in this genome
- Serine biosynthesis, glycerate-3P => serine (M00020)
- Cysteine biosynthesis, serine => cysteine (M00021)
- Citrate cycle, first carbon oxidation, oxaloacetate => 2-oxoglutarate (M00010)
- Citrate cycle, second carbon oxidation, 2-oxoglutarate => oxaloacetate (M00011)
- Glyoxylate cycle (M00012)
- Glycolysis, core module involving three-carbon compounds (M00002)
- PRPP biosynthesis, ribose-5P => PRPP (M00005)
- Glycolysis (Embden-Meyerhof pathway), glucose => pyruvate (M00001)
- Pentose phosphate pathway, non-oxidative phase, fructose-6P => ribose-5P (M00007)
- Citrate cycle (TCA cycle, Krebs cycle) (M00009)
- Glycine cleavage system (M00621)
- Phosphate acetyltransferase-acetate kinase pathway, acetyl-CoA => acetate (M00579)
- CAM (Crassulacean acid metabolism), dark (M00168)
- Pyruvate oxidation, pyruvate => acetyl-CoA (M00307)
- Methylcitrate cycle (M00982)
